Nucleotide interconversion in Enterococcus faecalis T3
Subsystem of AGORA2 Enterococcus faecalis T3, a genome-scale metabolic model of Enterococcus faecalis T3, version 2.01. It holds 74 reactions and 54 genes.

1. 2,3-Cyclic UMP 3-nucleotidohydrolase (23PDE2), EC 3.1.4.16
   2,3-cyclic UMP(1-) + H2O -> 3-UMP(2-) + H+  (cytosol)
   Genes: WP_002361119.1 or EFCG_RS0105280 or EFCG_RS07280

2. 2,3-Cyclic CMP 3-nucleotidohydrolase (23PDE4), EC 3.1.4.16
   2,3-Cyclic CMP + H2O -> 3-cmp + H+  (cytosol)
   Genes: EFCG_RS07280 or WP_002361119.1 or EFCG_RS0105280

3. 2,3-Cyclic AMP 3-nucleotidohydrolase (23PDE7), EC 3.1.4.16
   2,3-Cyclic AMP + H2O -> 3-AMP(2-) + H+  (cytosol)
   Genes: WP_002361119.1 or EFCG_RS0105280 or EFCG_RS07280

4. 2,3-Cyclic GMP 3-nucleotidohydrolase (23PDE9), EC 3.1.4.16
   2,3-Cyclic GMP + H2O -> 3-GMP + H+  (cytosol)
   Genes: EFCG_RS07280 or WP_002361119.1 or EFCG_RS0105280

5. Adenylate Kinase (ADK1), EC 2.7.4.3
   AMP + ATP <-> 2 ADP  (cytosol)
   Genes: 565638.4.1111_17.peg

6. adenylate kinase (Inorganic triphosphate) (ADK2), EC 2.7.4.3
   AMP + triphosphate(5-) <-> ADP + Diphosphate  (cytosol)
   Genes: EFCG_RS11330 or WP_002356223.1

7. Adentylate Kinase (GTP) (ADK3), EC 2.7.4.10, 2.7.4.4
   AMP + GTP <-> ADP + GDP  (cytosol)
   Genes: 565638.4.1111_17.peg

8. Adenylate Cyclase (ADNCYC), EC 4.6.1.1
   ATP -> 3,5-cyclic AMP(1-) + Diphosphate  (cytosol)
   Genes: EFCG_RS17780 or EFCG_RS17780

9. ADPribose Diphosphatase (ADPRDP), EC 3.6.1.13
   ADPribose + H2O -> AMP + 2 H+ + alpha-D-Ribose 5-phosphate  (cytosol)
   Genes: WP_002356449.1 or EFCG_RS17900

10. 3, 5-Bisphosphate Nucleotidase (BPNT), EC 3.1.3.7, 3.1.3.97
   H2O + adenosine 3,5-bismonophosphate(4-) -> AMP + phosphate  (cytosol)

11. ATPcytidine 5-Phosphotransferase (CYTDK1), EC 2.7.1.213, 2.7.1.48
   ATP + Cytidine -> ADP + CMP + H+  (cytosol)
   Genes: EFCG_RS09135 or WP_002355702.1

12. cytidine kinase (GTP) (CYTDK2), EC 2.7.1.213, 2.7.1.48
   Cytidine + GTP -> CMP + GDP + H+  (cytosol)
   Genes: EFCG_RS09135 or WP_002355702.1

13. Cytidylate Kinase (CMP) (CYTK1), EC 2.7.4.14, 2.7.4.25
   ATP + CMP <-> ADP + CDP  (cytosol)
   Genes: EFCG_RS13645 or WP_002357612.1

14. adenylate kinase (CTP) (ADK5)
   AMP + CTP <-> ADP + CDP  (cytosol)
   Genes: 565638.4.1111_17.peg

15. Nucleoside-Diphosphate Kinase (ATP:CDP) (NDPK3), EC 2.7.4.6
   ATP + CDP <-> ADP + CTP  (cytosol)
   Genes: EFCG_RS10180 or WP_002381321.1

16. ribonucleoside-triphosphate reductase (CTP) (RNTR3), EC 1.17.4.2
   CTP + Reduced thioredoxin -> dCTP + H2O + Oxidized thioredoxin  (cytosol)
   Genes: EFCG_RS18150

17. adenylate kinase (dCTP) (ADK8)
   AMP + dCTP <-> ADP + dCDP  (cytosol)
   Genes: 565638.4.1111_17.peg

18. Cytidylate Kinase (dCMP) (CYTK2), EC 2.7.4.13, 2.7.4.14, 2.7.4.25
   ATP + dCMP <-> ADP + dCDP  (cytosol)
   Genes: WP_002357612.1 or EFCG_RS13645

19. Nucleoside-Diphosphate Kinase (ATP:dCDP) (NDPK7), EC 2.7.4.6
   ATP + dCDP <-> ADP + dCTP  (cytosol)
   Genes: EFCG_RS10180 or WP_002381321.1

20. Ribonucleoside-Diphosphate Reductase (CDP) (RNDR3), EC 1.17.4.1
   CDP + Reduced thioredoxin -> dCDP + H2O + Oxidized thioredoxin  (cytosol)
   Genes: EFCG_RS08150 and (EFCG_RS08160 or EFCG_RS13380) and EFCG_RS08155

21. Deoxyuridine Kinase (ATP:Deoxyuridine) (DURIK1), EC 2.7.1.145, 2.7.1.21
   ATP + Deoxyuridine -> ADP + dUMP + H+  (cytosol)
   Genes: WP_002356618.1 or EFCG_RS17245

22. Thymidylate Synthase (TMDS), EC 2.1.1.45
   dUMP + 5,10-Methylenetetrahydrofolate -> 7,8-Dihydrofolate + dTMP  (cytosol)
   Genes: 565638.4.1895_20.peg

23. DTMP Kinase (DTMPK), EC 2.7.4.12, 2.7.4.13, 2.7.4.9
   ATP + dTMP -> ADP + dTDP  (cytosol)
   Genes: EFCG_RS18200 or WP_002356366.1

24. adenylate kinase (dTTP) (ADK10)
   AMP + dTTP <-> ADP + dTDP  (cytosol)
   Genes: 565638.4.1111_17.peg

25. Nucleoside-Diphosphate Kinase (ATP:dTDP) (NDPK4), EC 2.7.4.6
   ATP + dTDP <-> ADP + dTTP  (cytosol)
   Genes: EFCG_RS10180 or WP_002381321.1

26. ATP:dUMP Phosphotransferase (URIDK3), EC 3.2.1.18
   ATP + dUMP <-> ADP + dUDP  (cytosol)
   Genes: WP_002354915.1 or EFCG_RS17435 or EFCG_RS06305 or WP_025186358.1

27. adenylate kinase (dUTP) (ADK11)
   AMP + dUTP <-> ADP + dUDP  (cytosol)
   Genes: 565638.4.1111_17.peg

28. Nucleoside-Diphosphate Kinase (ATP:dUDP) (NDPK6), EC 2.7.4.6
   ATP + dUDP <-> ADP + dUTP  (cytosol)
   Genes: EFCG_RS10180 or WP_002381321.1

29. Deoxyuridine Phosphorylase (DURIPP), EC 2.4.2.1, 2.4.2.2, 2.4.2.3, 2.4.2.4
   Deoxyuridine + phosphate <-> 2-Deoxy-D-ribose 1-phosphate + uracil  (cytosol)
   Genes: (EFCG_RS11130 or EFCG_RS11135) or (WP_002356165.1 or EFCG_RS11080) or (WP_002356181.1 or WP_002356180.1)

30. Inosine hydrolase (INSH), EC 3.2.2.8
   H2O + Inosine -> Hypoxanthine + D-ribose  (cytosol)
   Genes: EFCG_RS15530 or WP_002362255.1

31. hypoxanthine dehydrogenase (HXAND), EC 1.17.1.4
   H2O + Hypoxanthine + NAD+ -> H+ + NADH + Xanthine  (cytosol)
   Genes: EFCG_RS17315 or EFCG_RS17315

32. Purine-Nucleoside Phosphorylase (Xanthosine) (PUNP7), EC 2.4.2.-, 2.4.2.1
   phosphate + xanthosine <-> alpha-D-Ribose 1-phosphate + Xanthine  (cytosol)
   Genes: (EFCG_RS11135 or EFCG_RS11130) or (WP_002356181.1 or WP_002356180.1)

33. Purine-Nucleoside Phosphorylase (Adenosine) (PUNP1), EC 2.4.2.1
   Adenosine + phosphate <-> Adenine + alpha-D-Ribose 1-phosphate  (cytosol)
   Genes: (EFCG_RS11130 or EFCG_RS11135) or (WP_002356181.1 or WP_002356180.1)

34. adenine deaminase (ADD), EC 3.5.4.2
   Adenine + H2O + H+ -> Hypoxanthine + Ammonium  (cytosol)
   Genes: WP_025186287.1 or EFCG_RS12370

35. Nucleoside-Diphosphate Kinase (ATP:GDP) (NDPK1), EC 2.7.4.6
   ATP + GDP <-> ADP + GTP  (cytosol)
   Genes: EFCG_RS10180 or WP_002381321.1

36. Nucleoside-Diphosphate Kinase (ATP:DIDP) (NDPK10), EC 2.7.4.6
   ATP + dIDP <-> ADP + dITP(4-)  (cytosol)
   Genes: WP_002381321.1

37. Nucleoside-Diphosphate Kinase (ATP:UDP) (NDPK2), EC 2.7.4.6
   ATP + UDP <-> ADP + UTP  (cytosol)
   Genes: 565638.4.892_16.peg

38. CTP Synthase (NH3) (CTPS1), EC 6.3.4.2
   ATP + Ammonium + UTP -> ADP + CTP + 2 H+ + phosphate  (cytosol)
   Genes: EFCG_RS12025

39. UTPcytidine 5-phosphotransferase (CYTDK4), EC 2.7.1.48
   Cytidine + UTP -> CMP + H+ + UDP  (cytosol)
   Genes: EFCG_RS09135 or WP_002355702.1

40. ribonucleoside-triphosphate reductase (UTP) (RNTR4), EC 1.17.4.2
   Reduced thioredoxin + UTP -> dUTP + H2O + Oxidized thioredoxin  (cytosol)
   Genes: EFCG_RS18150

41. Uridine triphosphate:AMP phosphotransferase (UTPATPT), EC 2.7.4.10
   AMP + UTP <-> ADP + UDP  (cytosol)
   Genes: 565638.4.1111_17.peg

42. ATP:nucleoside-phosphate phosphotransferase (NPPH)
   ATP + Nucleoside phosphate <-> ADP + Nucleoside diphosphate  (cytosol)
   Genes: WP_025186358.1 or EFCG_RS06305 or EFCG_RS17435 or WP_002354915.1

43. 5-Nucleotidase (AMP) (NTD7), EC 3.1.3.5
   AMP + H2O -> Adenosine + phosphate  (cytosol)
   Genes: EFCG_RS0105280 or WP_025186266.1

44. Adenosine Kinase (ADNK1), EC 2.7.1.20, 2.7.1.74
   Adenosine + ATP -> ADP + AMP + H+  (cytosol)
   Genes: WP_002358808.1 or EFCG_RS09385

45. Ribonucleoside-Diphosphate Reductase (ADP) (RNDR1), EC 1.17.4.1
   ADP + Reduced thioredoxin -> dADP + H2O + Oxidized thioredoxin  (cytosol)
   Genes: EFCG_RS08155 and EFCG_RS08150 and (EFCG_RS08160 or EFCG_RS13380)

46. adenylate kinase (dATP) (ADK7)
   AMP + dATP <-> ADP + dADP  (cytosol)
   Genes: 565638.4.1111_17.peg

47. guanylate kinase (GMPdATP) (GK2), EC 2.7.4.8
   dATP + GMP <-> dADP + GDP  (cytosol)
   Genes: EFCG_RS06305 or WP_025186358.1 or WP_002354915.1 or EFCG_RS17435

48. Nucleoside-Diphosphate Kinase (ATP:dADP) (NDPK8), EC 2.7.4.6
   ATP + dADP <-> ADP + dATP  (cytosol)
   Genes: EFCG_RS10180 or WP_002381321.1

49. ATP:AMP Phosphotransferase Ec:2.7.4.11 (r0345)
   ATP + dAMP(2-) <-> ADP + dADP  (cytosol)
   Genes: WP_002356223.1 or EFCG_RS11330

50. Ribonucleoside-Diphosphate Reductase (GDP) (RNDR2), EC 1.17.4.1
   GDP + Reduced thioredoxin -> dGDP + H2O + Oxidized thioredoxin  (cytosol)
   Genes: EFCG_RS08155 and (EFCG_RS13380 or EFCG_RS08160) and EFCG_RS08150

51. adenylate kinase (dGTP) (ADK9)
   AMP + dGTP <-> ADP + dGDP  (cytosol)
   Genes: 565638.4.1111_17.peg

52. Deoxyguanylate Kinase (dGMP:ATP) (DGK1), EC 2.7.4.12, 2.7.4.13, 2.7.4.8
   ATP + dGMP <-> ADP + dGDP  (cytosol)
   Genes: (EFCG_RS06305 or WP_025186358.1 or EFCG_RS17435 or WP_002354915.1) or (EFCG_RS06305 or WP_025186358.1 or WP_002354915.1 or EFCG_RS17435)

53. Nucleoside-Diphosphate Kinase (ATP:dGDP) (NDPK5), EC 2.7.4.6
   ATP + dGDP <-> ADP + dGTP  (cytosol)
   Genes: EFCG_RS10180 or WP_002381321.1

54. Ribonucleoside-Diphosphate Reductase (UDP) (RNDR4), EC 1.17.4.1
   Reduced thioredoxin + UDP -> dUDP + H2O + Oxidized thioredoxin  (cytosol)
   Genes: EFCG_RS08150 and (EFCG_RS08160 or EFCG_RS13380) and EFCG_RS08155

55. ribonucleoside-triphosphate reductase (ATP) (RNTR1), EC 1.17.4.2
   ATP + Reduced thioredoxin -> dATP + H2O + Oxidized thioredoxin  (cytosol)
   Genes: EFCG_RS18150

56. ribonucleoside-triphosphate reductase (GTP) (RNTR2), EC 1.17.4.2
   GTP + Reduced thioredoxin -> dGTP + H2O + Oxidized thioredoxin  (cytosol)
   Genes: EFCG_RS18150

57. Thymidine Kinase (ATP:Thymidine) (TMDK1), EC 2.7.1.145, 2.7.1.21
   ATP + Thymidine -> ADP + dTMP + H+  (cytosol)
   Genes: EFCG_RS17245 or WP_002356618.1

58. UMP Kinase (UMPK), EC 2.7.4.14, 2.7.4.22, 2.7.4.4
   ATP + UMP <-> ADP + UDP  (cytosol)
   Genes: (WP_002356223.1 or EFCG_RS11330) or (EFCG_RS17435 or WP_002354915.1 or EFCG_RS06305 or WP_025186358.1)

59. Adenylosuccinate Synthase (ADSS), EC 6.3.4.4
   L-aspartate + GTP + IMP -> N6-(1,2-Dicarboxyethyl)-AMP + GDP + 2 H+ + phosphate  (cytosol)
   Genes: 565638.4.956.peg

60. ITPcytidine 5-phosphotransferase (CYTDK3), EC 2.7.4.14
   Cytidine + ITP(3-) -> CMP + H+ + IDP(3-)  (cytosol)
   Genes: EFCG_RS13645 or WP_002357612.1

61. Nucleoside-Diphosphate Kinase (ATP:IDP) (NDPK9), EC 2.7.4.6
   ATP + IDP(3-) <-> ADP + ITP(3-)  (cytosol)
   Genes: EFCG_RS10180 or WP_002381321.1

62. Deoxyadenosine Deaminase (DADA), EC 3.5.4.4
   2-deoxyadenosine + H2O + H+ -> Deoxyinosine + Ammonium  (cytosol)
   Genes: EFCG_RS11070 or WP_002361528.1

63. Deoxyadenosine Kinase (DADNK), EC 2.7.1.145, 2.7.1.74, 2.7.1.76
   ATP + 2-deoxyadenosine -> ADP + dAMP(2-) + H+  (cytosol)
   Genes: (WP_002355594.1 or EFCG_RS08750) and EFCG_RS08750

64. 5-Nucleotidase (dAMP) (NTD6), EC 3.1.3.5, 3.1.3.89
   dAMP(2-) + H2O -> 2-deoxyadenosine + phosphate  (cytosol)
   Genes: EFCG_RS0105280 or WP_025186266.1

65. Guanylate Kinase (GMP:ATP) (GK1), EC 2.7.4.8
   ATP + GMP <-> ADP + GDP  (cytosol)
   Genes: (EFCG_RS06305 or WP_025186358.1 or WP_002354915.1 or EFCG_RS17435) or (EFCG_RS17435 or WP_002354915.1 or EFCG_RS06305 or WP_025186358.1)

66. GMP Reductase (GMPR), EC 1.7.1.7
   GMP + 2 H+ + NADPH -> IMP + NADP+ + Ammonium  (cytosol)
   Genes: 565638.4.2499.peg

67. IMP Dehydrogenase (IMPD), EC 1.1.1.205
   H2O + IMP + NAD+ -> H+ + NADH + Xanthosine 5-phosphate  (cytosol)
   Genes: 565638.4.1057_19.peg or 565638.4.2250_19.peg

68. GMP Synthase (GMPS2), EC 6.3.5.2
   ATP + L-glutamine + H2O + Xanthosine 5-phosphate -> AMP + L-glutamate + GMP + 2 H+ + Diphosphate  (cytosol)
   Genes: 565638.4.904_17.peg

69. 5-Nucleotidase (GMP) (NTD9), EC 3.1.3.5
   GMP + H2O -> Guanosine + phosphate  (cytosol)
   Genes: EFCG_RS0105280 or WP_025186266.1

70. Guanosine ribohydrolase (GNNUC), EC 3.2.2.1
   Guanosine + H2O -> Guanine + D-ribose  (cytosol)
   Genes: EFCG_RS15530 or WP_002362255.1

71. 5-Nucleotidase (XMP) (NTD10), EC 3.1.3.5
   H2O + Xanthosine 5-phosphate -> phosphate + xanthosine  (cytosol)
   Genes: EFCG_RS0105280 or WP_025186266.1

72. Xanthosine hydrolase (XTSNH), EC 3.2.2.8
   H2O + xanthosine -> D-ribose + Xanthine  (cytosol)
   Genes: EFCG_RS15530 or WP_002362255.1

73. 5-Nucleotidase (dGMP) (NTD8), EC 3.1.3.5, 3.1.3.89
   dGMP + H2O -> Deoxyguanosine + phosphate  (cytosol)
   Genes: EFCG_RS0105280 or WP_025186266.1

74. ATP:Deoxyguanosine 5-Phosphotransferase (r0456), EC 2.7.1.113
   ATP + Deoxyguanosine -> ADP + dGMP + H+  (cytosol)
   Genes: (EFCG_RS08750 and (WP_002355594.1 or EFCG_RS08750)) or EFCG_RS08750

Genes: WP_002361119.1, EFCG_RS0105280, EFCG_RS07280, WP_025186287.1, EFCG_RS12370, 565638.4.1111_17.peg, EFCG_RS11330, WP_002356223.1, EFCG_RS17780, WP_002358808.1, EFCG_RS09385, WP_002356449.1, EFCG_RS17900, 565638.4.956.peg, EFCG_RS12025, EFCG_RS09135, WP_002355702.1, EFCG_RS13645, WP_002357612.1, EFCG_RS11070, WP_002361528.1, WP_002355594.1, EFCG_RS08750, EFCG_RS06305, WP_025186358.1, EFCG_RS17435, WP_002354915.1, EFCG_RS18200, WP_002356366.1, WP_002356618.1, EFCG_RS17245, EFCG_RS11130, EFCG_RS11135, WP_002356165.1, EFCG_RS11080, WP_002356181.1, WP_002356180.1, 565638.4.2499.peg, 565638.4.904_17.peg, EFCG_RS15530, WP_002362255.1, EFCG_RS17315, 565638.4.1057_19.peg, 565638.4.2250_19.peg, EFCG_RS10180, WP_002381321.1, 565638.4.892_16.peg, WP_025186266.1, EFCG_RS08155, EFCG_RS08150, EFCG_RS08160, EFCG_RS13380, EFCG_RS18150, 565638.4.1895_20.peg